2-Oxocarboxylic acid metabolism - Psychrobacter sp. KFRI-CH2-11
KEGG pathway psyk01210
Organism: Psychrobacter sp. KFRI-CH2-11 (Prokaryotes > Bacteria > other Gammaproteobacteria > Psychrobacter)
The steps and any description are KEGG's general ones. This genome's genes are matched to them by orthology.
Class: Pathway map

2-Oxocarboxylic acids, also called 2-oxo acids and alpha-keto acids, are the most elementary set of metabolites that includes pyruvate (2-oxopropanoate), 2-oxobutanoate, oxaloacetate (2-oxosuccinate) and 2-oxoglutarate. This diagram illustrates the architecture of chain extension and modification reaction modules for 2-oxocarboxylic acids. The chain extension module RM001 is a tricarboxylic pathway where acetyl-CoA derived carbon is used to extend the chain length by one. The chain modification modules RM002 (including RM032) and RM033, together with a reductive amination step (RC00006 or RC00036), generate basic and branched-chain amino acids, respectively. The modification module RM030 is used in the biosynthesis of glucosinolates, a class of plant secondary metabolites, for conversion to oxime followed by addition of thio-glucose moiety. Furthermore, the chain extension from 2-oxoadipate to 2-oxosuberate is followed by coenzyme B biosynthesis in methonogenic archaea.

Valine/isoleucine biosynthesis, pyruvate => valine / 2-oxobutanoate => isoleucine (module M00019, complete in this genome)
(1) Pyruvate => (S)-2-Acetolactate. (S)-2-Acetolactate + CO2 <=> 2 Pyruvate (R00226, EC 2.2.1.6). Catalysed by acetolactate synthase I/II/III large subunit: AADH33_07980, AADH33_10000; acetolactate synthase I/III small subunit: ilvN (AADH33_09995).
(2) (S)-2-Acetolactate <=> 3-Hydroxy-3-methyl-2-oxobutanoic acid (R05071, EC 1.1.1.86). Catalysed by ketol-acid reductoisomerase: ilvC (AADH33_09990).
(3) 3-Hydroxy-3-methyl-2-oxobutanoic acid => (R)-2,3-Dihydroxy-3-methylbutanoate. (R)-2,3-Dihydroxy-3-methylbutanoate + NADP+ <=> 3-Hydroxy-3-methyl-2-oxobutanoic acid + NADPH + H+ (R04440, EC 1.1.1.86). Catalysed by ketol-acid reductoisomerase: ilvC.
Alternative to steps 2-3: (S)-2-Acetolactate => (R)-2,3-Dihydroxy-3-methylbutanoate. (R)-2,3-Dihydroxy-3-methylbutanoate + NADP+ <=> (S)-2-Acetolactate + NADPH + H+ (R04439, EC 1.1.1.86). Catalysed by ketol-acid reductoisomerase: ilvC.
(4) (R)-2,3-Dihydroxy-3-methylbutanoate => 3-Methyl-2-oxobutanoic acid. (R)-2,3-Dihydroxy-3-methylbutanoate <=> 3-Methyl-2-oxobutanoic acid + H2O (R04441, EC 4.2.1.9). Catalysed by dihydroxy-acid dehydratase: ilvD (AADH33_05550).
(5) 3-Methyl-2-oxobutanoic acid <=> L-Valine. L-Valine + 2-Oxoglutarate <=> 3-Methyl-2-oxobutanoic acid + L-Glutamate (R01214, EC 2.6.1.42). Catalysed by branched-chain amino acid aminotransferase: AADH33_06070.
(6) New starting compound: 2-Oxobutanoate => (S)-2-Aceto-2-hydroxybutanoate. Pyruvate + 2-Oxobutanoate <=> (S)-2-Aceto-2-hydroxybutanoate + CO2 (R08648, EC 2.2.1.6). Catalysed by acetolactate synthase I/II/III large subunit: AADH33_07980, AADH33_10000; acetolactate synthase I/III small subunit: ilvN.
(7) (S)-2-Aceto-2-hydroxybutanoate <=> (R)-3-Hydroxy-3-methyl-2-oxopentanoate (R05069, EC 1.1.1.86). Catalysed by ketol-acid reductoisomerase: ilvC.
(8) (R)-3-Hydroxy-3-methyl-2-oxopentanoate => (R)-2,3-Dihydroxy-3-methylpentanoate. (R)-2,3-Dihydroxy-3-methylpentanoate + NADP+ <=> (R)-3-Hydroxy-3-methyl-2-oxopentanoate + NADPH + H+ (R05068, EC 1.1.1.86). Catalysed by ketol-acid reductoisomerase: ilvC.
(9) (R)-2,3-Dihydroxy-3-methylpentanoate => (S)-3-Methyl-2-oxopentanoic acid. (R)-2,3-Dihydroxy-3-methylpentanoate <=> (S)-3-Methyl-2-oxopentanoic acid + H2O (R05070, EC 4.2.1.9). Catalysed by dihydroxy-acid dehydratase: ilvD.
(10) (S)-3-Methyl-2-oxopentanoic acid <=> L-Isoleucine. L-Isoleucine + 2-Oxoglutarate <=> (S)-3-Methyl-2-oxopentanoic acid + L-Glutamate (R02199, EC 2.6.1.42). Catalysed by branched-chain amino acid aminotransferase: AADH33_06070.

Citrate cycle, first carbon oxidation, oxaloacetate => 2-oxoglutarate (module M00010, complete in this genome)
(1) Oxaloacetate + Acetyl-CoA => Citrate. Citrate + CoA <=> Acetyl-CoA + H2O + Oxaloacetate (R00351, EC 2.3.3.1, 2.3.3.5). Catalysed by citrate synthase: gltA (AADH33_12370); 2-methylcitrate synthase: prpC (AADH33_06765).
(2) Citrate => Isocitrate. Citrate <=> cis-Aconitate + H2O (R01325, EC 4.2.1.3). Catalysed by aconitate hydratase 2 / 2-methylisocitrate dehydratase: acnB (AADH33_08900); aconitate hydratase A / 2-methylisocitrate dehydratase: acnA (AADH33_00660). Then: Isocitrate <=> cis-Aconitate + H2O (R01900, EC 4.2.1.3). Catalysed by aconitate hydratase 2 / 2-methylisocitrate dehydratase: acnB; aconitate hydratase A / 2-methylisocitrate dehydratase: acnA. Alternatively: Citrate <=> Isocitrate (R01324, EC 4.2.1.3). Catalysed by aconitate hydratase 2 / 2-methylisocitrate dehydratase: acnB; aconitate hydratase A / 2-methylisocitrate dehydratase: acnA.
(3) Isocitrate => 2-Oxoglutarate. Isocitrate + NADP+ <=> Oxalosuccinate + NADPH + H+ (R01899, EC 1.1.1.42). Catalysed by isocitrate dehydrogenase: AADH33_11215, icd (AADH33_11220). Then: Oxalosuccinate <=> 2-Oxoglutarate + CO2 (R00268, EC 1.1.1.42). Catalysed by isocitrate dehydrogenase: AADH33_11215, icd. Alternatively: Isocitrate + NADP+ <=> 2-Oxoglutarate + CO2 + NADPH + H+ (R00267, EC 1.1.1.42). Catalysed by isocitrate dehydrogenase: AADH33_11215, icd.

Ornithine biosynthesis, glutamate => ornithine (module M00028, complete in this genome)
(1) L-Glutamate => N-Acetyl-L-glutamate. Acetyl-CoA + L-Glutamate <=> CoA + N-Acetyl-L-glutamate (R00259, EC 2.3.1.1). Catalysed by glutamate N-acetyltransferase / amino-acid N-acetyltransferase: argJ (AADH33_06165); amino-acid N-acetyltransferase: argA (AADH33_00535).
(2) N-Acetyl-L-glutamate => N-Acetyl-L-glutamate 5-phosphate. ATP + N-Acetyl-L-glutamate <=> ADP + N-Acetyl-L-glutamate 5-phosphate (R02649, EC 2.7.2.8). Catalysed by acetylglutamate kinase: argB (AADH33_09725).
(3) N-Acetyl-L-glutamate 5-phosphate => N-Acetyl-L-glutamate 5-semialdehyde. N-Acetyl-L-glutamate 5-semialdehyde + Orthophosphate + NADP+ <=> N-Acetyl-L-glutamate 5-phosphate + NADPH + H+ (R03443, EC 1.2.1.38). Catalysed by N-acetyl-gamma-glutamyl-phosphate reductase: argC (AADH33_04055).
(4) N-Acetyl-L-glutamate 5-semialdehyde => N-Acetylornithine. N-Acetylornithine + 2-Oxoglutarate <=> N-Acetyl-L-glutamate 5-semialdehyde + L-Glutamate (R02283, EC 2.6.1.11). Catalysed by acetylornithine/N-succinyldiaminopimelate aminotransferase: AADH33_07060.
(5) N-Acetylornithine => L-Ornithine. N-Acetylornithine + H2O <=> Acetate + L-Ornithine (R00669, EC 3.5.1.16). Catalysed by acetylornithine deacetylase: argE (AADH33_02315). Alternatively: N-Acetylornithine + L-Glutamate <=> L-Ornithine + N-Acetyl-L-glutamate (R02282, EC 2.3.1.35). Catalysed by glutamate N-acetyltransferase / amino-acid N-acetyltransferase: argJ.

Leucine biosynthesis, 2-oxoisovalerate => 2-oxoisocaproate (module M00432, complete in this genome)
(1) 3-Methyl-2-oxobutanoic acid + Acetyl-CoA => alpha-Isopropylmalate. alpha-Isopropylmalate + CoA <=> Acetyl-CoA + 3-Methyl-2-oxobutanoic acid + H2O (R01213, EC 2.3.3.13). Catalysed by 2-isopropylmalate synthase: leuA (AADH33_05995).
(2) alpha-Isopropylmalate => (2R,3S)-3-Isopropylmalate. alpha-Isopropylmalate <=> 2-Isopropylmaleate + H2O (R03968, EC 4.2.1.33). Catalysed by 3-isopropylmalate/(R)-2-methylmalate dehydratase large subunit: leuC (AADH33_04795); 3-isopropylmalate/(R)-2-methylmalate dehydratase small subunit: leuD (AADH33_04800). Then: (2R,3S)-3-Isopropylmalate <=> 2-Isopropylmaleate + H2O (R04001, EC 4.2.1.33). Catalysed by 3-isopropylmalate/(R)-2-methylmalate dehydratase large subunit: leuC; 3-isopropylmalate/(R)-2-methylmalate dehydratase small subunit: leuD.
(3) (2R,3S)-3-Isopropylmalate => 4-Methyl-2-oxopentanoate. (2R,3S)-3-Isopropylmalate + NAD+ <=> (2S)-2-Isopropyl-3-oxosuccinate + NADH + H+ (R04426, EC 1.1.1.85). Catalysed by 3-isopropylmalate dehydrogenase: leuB (AADH33_04810). Then: 4-Methyl-2-oxopentanoate + CO2 <=> (2S)-2-Isopropyl-3-oxosuccinate (R01652). Non-enzymatic.

Isoleucine biosynthesis, pyruvate => 2-oxobutanoate (module M00535, partly present)
(1) Pyruvate => (R)-2-Methylmalate. Reaction R07399. No gene is listed for this step.
(2) (R)-2-Methylmalate => 2-Methylmaleate. (R)-2-Methylmalate <=> 2-Methylmaleate + H2O (R03896, EC 4.2.1.35). Catalysed by 3-isopropylmalate/(R)-2-methylmalate dehydratase large subunit: leuC; 3-isopropylmalate/(R)-2-methylmalate dehydratase small subunit: leuD.
(3) 2-Methylmaleate => D-erythro-3-Methylmalate. 2-Methylmaleate + H2O <=> D-erythro-3-Methylmalate (R03898, EC 4.2.1.35). Catalysed by 3-isopropylmalate/(R)-2-methylmalate dehydratase large subunit: leuC; 3-isopropylmalate/(R)-2-methylmalate dehydratase small subunit: leuD.
(4) D-erythro-3-Methylmalate => 2-Oxobutanoate. 2-Oxobutanoate + CO2 + NADH + H+ <=> D-erythro-3-Methylmalate + NAD+ (R00994, EC 1.1.1.85). Catalysed by 3-isopropylmalate dehydrogenase: leuB.

Further reactions
L-Aspartate => 4-Phospho-L-aspartate. ATP + L-Aspartate <=> ADP + 4-Phospho-L-aspartate (R00480, EC 2.7.2.4). Catalysed by aspartate kinase: AADH33_04270.
4-Phospho-L-aspartate => L-Aspartate 4-semialdehyde. L-Aspartate 4-semialdehyde + Orthophosphate + NADP+ <=> 4-Phospho-L-aspartate + NADPH + H+ (R02291, EC 1.2.1.11). Catalysed by aspartate-semialdehyde dehydrogenase: asd (AADH33_09095).
2-Oxoglutarate <=> L-Glutamate. L-Alanine + 2-Oxoglutarate <=> Pyruvate + L-Glutamate (R00258, EC 2.6.1.2). Catalysed by alanine-synthesizing transaminase: AADH33_03860.
Links 2-Oxoglutarate + L-Phenylalanine and L-Glutamate + Phenylpyruvate. L-Phenylalanine + 2-Oxoglutarate <=> Phenylpyruvate + L-Glutamate (R00694, EC 2.6.1.1). Catalysed by aspartate aminotransferase: AADH33_09035.
Links 2-Oxoglutarate + L-Tyrosine and L-Glutamate + 3-(4-Hydroxyphenyl)pyruvate. L-Tyrosine + 2-Oxoglutarate <=> 3-(4-Hydroxyphenyl)pyruvate + L-Glutamate (R00734, EC 2.6.1.1). Catalysed by aspartate aminotransferase: AADH33_09035.
2-Oxoglutarate => Succinyl-CoA. 2-Oxoglutarate + CoA + NAD+ <=> Succinyl-CoA + CO2 + NADH + H+ (R08549, EC 1.2.1.105). Catalysed by 2-oxoglutarate dehydrogenase E1 component: AADH33_12345; dihydrolipoyl dehydrogenase: AADH33_08795, lpdA (AADH33_12335); 2-oxoglutarate dehydrogenase E2 component (dihydrolipoamide succinyltransferase): odhB (AADH33_12340).
2-Oxoadipate => Glutaryl-CoA. 2-Oxoadipate + CoA + NAD+ <=> Glutaryl-CoA + CO2 + NADH + H+ (R01933, EC 1.2.1.-). Catalysed by dihydrolipoyl dehydrogenase: AADH33_08795, lpdA; 2-oxoglutarate dehydrogenase E2 component (dihydrolipoamide succinyltransferase): odhB.
Pyruvate => Acetyl-CoA. Pyruvate + CoA + NAD+ <=> Acetyl-CoA + CO2 + NADH + H+ (R00209, EC 1.2.1.104). Catalysed by pyruvate dehydrogenase E1 component: aceE (AADH33_05425); dihydrolipoyl dehydrogenase: AADH33_08795, lpdA; pyruvate dehydrogenase E2 component (dihydrolipoyllysine-residue acetyltransferase): AADH33_05430.
3-Methyl-2-oxobutanoic acid => 2-Methylpropanoyl-CoA. 3-Methyl-2-oxobutanoic acid + CoA + NAD+ <=> 2-Methylpropanoyl-CoA + CO2 + NADH + H+ (R01210, EC 1.2.1.25). Catalysed by dihydrolipoyl dehydrogenase: AADH33_08795, lpdA.
2-Oxobutanoate <=> (S)-2-Aminobutanoate. (S)-2-Aminobutanoate + 2-Oxoglutarate <=> 2-Oxobutanoate + L-Glutamate (R10991, EC 2.6.1.42). Catalysed by branched-chain amino acid aminotransferase: AADH33_06070.
(S)-3-Methyl-2-oxopentanoic acid => (S)-2-Methylbutanoyl-CoA. (S)-3-Methyl-2-oxopentanoic acid + CoA + NAD+ <=> (S)-2-Methylbutanoyl-CoA + CO2 + NADH + H+ (R03171, EC 1.2.1.25). Catalysed by dihydrolipoyl dehydrogenase: AADH33_08795, lpdA.
Oxaloacetate <=> L-Aspartate. L-Aspartate + 2-Oxoglutarate <=> Oxaloacetate + L-Glutamate (R00355, EC 2.6.1.1). Catalysed by aspartate aminotransferase: AADH33_09035.
alpha-Isopropylmalate => (2R,3S)-3-Isopropylmalate. (2R,3S)-3-Isopropylmalate <=> alpha-Isopropylmalate (R10170, EC 4.2.1.33). Catalysed by 3-isopropylmalate/(R)-2-methylmalate dehydratase large subunit: leuC; 3-isopropylmalate/(R)-2-methylmalate dehydratase small subunit: leuD.
(2R,3S)-3-Isopropylmalate => 4-Methyl-2-oxopentanoate. (2R,3S)-3-Isopropylmalate + NAD+ <=> 4-Methyl-2-oxopentanoate + CO2 + NADH + H+ (R10052, EC 1.1.1.85). Catalysed by 3-isopropylmalate dehydrogenase: leuB.
4-Methyl-2-oxopentanoate <=> L-Leucine. L-Leucine + 2-Oxoglutarate <=> 4-Methyl-2-oxopentanoate + L-Glutamate (R01090, EC 2.6.1.42). Catalysed by branched-chain amino acid aminotransferase: AADH33_06070.
4-Methyl-2-oxopentanoate => 3-Methylbutanoyl-CoA. 4-Methyl-2-oxopentanoate + CoA + NAD+ <=> 3-Methylbutanoyl-CoA + CO2 + NADH + H+ (R01651, EC 1.2.1.25). Catalysed by dihydrolipoyl dehydrogenase: AADH33_08795, lpdA.
2-(2'-Methylthio)ethylmalic acid <=> 3-(2'-Methylthio)ethylmalic acid (R08620, EC 4.2.1.170). Catalysed by 3-isopropylmalate/(R)-2-methylmalate dehydratase large subunit: leuC.
Links 2-Oxo-5-methylthiopentanoic acid and Homomethionine. 2-Oxo-5-methylthiopentanoic acid + L-Amino acid <=> Homomethionine + 2-Oxo acid (R08622, EC 2.6.1.-). Catalysed by branched-chain amino acid aminotransferase: AADH33_06070.
2-(3'-Methylthio)propylmalic acid <=> 3-(3'-Methylthio)propylmalic acid (R08624, EC 4.2.1.170). Catalysed by 3-isopropylmalate/(R)-2-methylmalate dehydratase large subunit: leuC.
Links 2-Oxo-6-methylthiohexanoic acid and Dihomomethionine. 2-Oxo-6-methylthiohexanoic acid + L-Amino acid <=> Dihomomethionine + 2-Oxo acid (R08626, EC 2.6.1.-). Catalysed by branched-chain amino acid aminotransferase: AADH33_06070.
2-(4'-Methylthio)butylmalic acid <=> 3-(4'-Methylthio)butylmalic acid (R08628, EC 4.2.1.170). Catalysed by 3-isopropylmalate/(R)-2-methylmalate dehydratase large subunit: leuC.
2-(5'-Methylthio)pentylmalic acid <=> 3-(5'-Methylthio)pentylmalic acid (R08634, EC 4.2.1.170). Catalysed by 3-isopropylmalate/(R)-2-methylmalate dehydratase large subunit: leuC.
2-(6'-Methylthio)hexylmalic acid <=> 3-(6'-Methylthio)hexylmalic acid (R08641, EC 4.2.1.170). Catalysed by 3-isopropylmalate/(R)-2-methylmalate dehydratase large subunit: leuC.
2-(7'-Methylthio)heptylmalic acid <=> 3-(7'-Methylthio)heptylmalic acid (R08645, EC 4.2.1.170). Catalysed by 3-isopropylmalate/(R)-2-methylmalate dehydratase large subunit: leuC.

Modules complete in this genome
Valine/isoleucine biosynthesis, pyruvate => valine / 2-oxobutanoate => isoleucine (M00019)
Ornithine biosynthesis, glutamate => ornithine (M00028)
Citrate cycle, first carbon oxidation, oxaloacetate => 2-oxoglutarate (M00010)
Citrate cycle, second carbon oxidation, 2-oxoglutarate => oxaloacetate (M00011)
Leucine biosynthesis, 2-oxoisovalerate => 2-oxoisocaproate (M00432)
Pyruvate oxidation, pyruvate => acetyl-CoA (M00307)
